Arginine and proline metabolism in an organism or community that the file does not name
Subsystem of NP_bin_50_pep (JianfengLiu1/Biohydrogen_GEMs_iMeta), a genome-scale metabolic model of an organism or community that the file does not name. It holds 24 reactions and 10 genes.
The model file names no subsystems; reactions are grouped by the subsystem or pathway that their identifiers have in BiGG, VMH, KEGG or MetaCyc, so a group may be only a fragment of its pathway.

1. Acetylornithine transaminase (ACOTA), EC 2.6.1.11
   N2-Acetyl-L-ornithine + 2-Oxoglutarate ⇌ N-Acetyl-L-glutamate 5-semialdehyde + L-Glutamate  (cytosol)
   Rhea 18049, 18050; KEGG R02283; MetaNetX MNXR95388

2. N-acetylornithine deacetylase (NACODA)
   N-Acetyl-L-glutamate 5-semialdehyde + H2O → Acetate + L-Glutamate 5-semialdehyde  (cytosol)
   Rhea 30503, 30504; MetaNetX MNXR101860

3. Ornithine transaminase (ORNTA), EC 2.6.1.13
   2-Oxoglutarate + Ornithine ⇌ L-Glutamate 5-semialdehyde + L-Glutamate  (cytosol)
   Rhea 25160, 25161; KEGG R00667; MetaNetX MNXR102220

4. L-glutamate 5-semialdehyde dehydratase (spontaneous) (G5SADs)
   L-Glutamate 5-semialdehyde → 1-Pyrroline-5-carboxylate + H2O + H+  (cytosol)
   Rhea http://identifiers.org/rhea/28234,http://identifiers.org/rhea/28235,http://identifiers.org/rhea/28236,http://identifiers.org/rhea/28237

5. Pyrroline-5-carboxylate reductase (P5CR), EC 1.5.1.2
   1-Pyrroline-5-carboxylate + 2 H+ + Nicotinamide adenine dinucleotide phosphate - reduced → Nicotinamide adenine dinucleotide phosphate + L-Proline  (cytosol)
   Genes: NP_bin_50_GM000386
   Rhea 14109, 14110; KEGG R01251; MetaNetX MNXR102302

6. Ornithine cyclodeaminase (ORNCD), EC 4.3.1.12
   Ornithine ⇌ Ammonium + L-Proline  (cytosol)
   Genes: NP_bin_50_GM000028
   Rhea 24368, 24369; KEGG R00671; MetaNetX MNXR102218

7. Proline oxidase  L proline  NAD (PRO1x), EC 1.5.1.2, 1.5.99.8
   Nicotinamide adenine dinucleotide + L-Proline → 1-Pyrroline-5-carboxylate + 2 H+ + Nicotinamide adenine dinucleotide - reduced  (cytosol)
   Rhea 14105, 14106; KEGG R01248; MetaNetX MNXR102303

8. Pyrroline-5-carboxylate reductase(nadh) (P5CRx), EC 1.5.1.2, 1.5.99.8
   1-Pyrroline-5-carboxylate + 2 H+ + Nicotinamide adenine dinucleotide - reduced → Nicotinamide adenine dinucleotide + L-Proline  (cytosol)
   Genes: NP_bin_50_GM000386
   Rhea 14105, 14106; KEGG R01248; MetaNetX MNXR102303

9. N-acetylglutamate synthase (ACGS), EC 2.3.1.1
   Acetyl-CoA + L-Glutamate → N-Acetyl-L-glutamate + Coenzyme A + H+  (cytosol)
   Genes: NP_bin_50_GM000562
   Rhea 24292, 24293; KEGG R00259; MetaNetX MNXR95259

10. Glutamate 5-kinase (GLU5K), EC 2.7.2.11
   ATP + L-Glutamate → L-Glutamate 5-phosphate + ADP  (cytosol)
   Rhea http://identifiers.org/rhea/14877,http://identifiers.org/rhea/14878,http://identifiers.org/rhea/14879,http://identifiers.org/rhea/14880

11. Glutamate 5 semialdehyde dehydrogenase (G5SD2), EC 1.2.1.41
   L-Glutamate 5-phosphate + H+ + Nicotinamide adenine dinucleotide - reduced → L-Glutamate 5-semialdehyde + Nicotinamide adenine dinucleotide + Phosphate  (cytosol)

12. Adenosylmethionine decarboxylase (ADMDC), EC 4.1.1.50
   S-Adenosyl-L-methionine + H+ → S-Adenosylmethioninamine + CO2  (cytosol)
   Genes: NP_bin_50_GM001024
   Rhea 15981, 15982; KEGG R00178; MetaNetX MNXR95455

13. Spermidine synthase (SPMS), EC 2.5.1.16
   S-Adenosylmethioninamine + Putrescine → 5-Methylthioadenosine + H+ + Spermidine  (cytosol)
   Genes: NP_bin_50_GM001026
   Rhea 12721, 12722; KEGG R01920; MetaNetX MNXR95860

14. 5  methylthioadenosine phosphorylase (MTAP), EC 2.4.2.28
   5-Methylthioadenosine + Phosphate → 5-Methylthio-5-deoxy-D-ribose 1-phosphate + Adenine  (cytosol)
   Rhea 11852, 11853; KEGG R01402; MetaNetX MNXR101745

15. 5-methylthioribose-1-phosphate isomerase (MTRI), EC 5.3.1.23
   5-Methylthio-5-deoxy-D-ribose 1-phosphate ⇌ 5-Methylthio-5-deoxy-D-ribulose 1-phosphate  (cytosol)
   Genes: NP_bin_50_GM000744
   Rhea 19989, 19990; KEGG R04420; MetaNetX MNXR101759

16. Argininosuccinate synthase (ARGSS), EC 6.3.4.5
   L-Aspartate + ATP + L-Citrulline → AMP + N(omega)-(L-Arginino)succinate + H+ + Diphosphate  (cytosol)
   Rhea 10932, 10933; KEGG R01954; MetaNetX MNXR138060

17. Argininosuccinate lyase (ARGSL), EC 4.3.2.1
   N(omega)-(L-Arginino)succinate ⇌ L-Arginine + Fumarate  (cytosol)
   Genes: NP_bin_50_GM000560
   Rhea 24020, 24021; KEGG R01086; MetaNetX MNXR138059

18. Arginine decarboxylase (ARGDC), EC 4.1.1.19
   L-Arginine + H+ → Agmatine + CO2  (cytosol)
   Genes: NP_bin_50_GM001025
   Rhea 17641, 17642; KEGG R00566; MetaNetX MNXR95940

19. Agmatinase (AGMT), EC 3.5.3.11
   Agmatine + H2O → Putrescine + Urea  (cytosol)
   Genes: NP_bin_50_GM001027
   Rhea 13929, 13930; KEGG R01157; MetaNetX MNXR95554

20. Carbamoyl-phosphate synthase (glutamine-hydrolysing) (CBPS), EC 6.3.5.5
   2 ATP + L-Glutamine + H2O + Bicarbonate → 2 ADP + Carbamoyl phosphate + L-Glutamate + 2 H+ + Phosphate  (cytosol)
   Genes: NP_bin_50_GM000369
   Rhea 18633, 18634; KEGG R00575; MetaNetX MNXR96485

21. L hydroxyproline reductase  NADP (HPROb), EC 1.5.1.12, 1.5.1.2
   L 1 Pyrroline 3 hydroxy 5 carboxylate + 2 H+ + Nicotinamide adenine dinucleotide phosphate - reduced ⇌ Trans 4 Hydroxy L proline + Nicotinamide adenine dinucleotide phosphate  (cytosol)
   KEGG R03293; MetaNetX MNXR100699

22. Ornithine Decarboxylase (ORNDC), EC 4.1.1.17
   H+ + Ornithine → CO2 + Putrescine  (cytosol)
   Genes: NP_bin_50_GM001025
   Rhea 22964, 22965; KEGG R00670; MetaNetX MNXR102209

23. PY5CCR
   L 1 Pyrroline 3 hydroxy 5 carboxylate + Nicotinamide adenine dinucleotide - reduced + 2 H+ → Trans 4 Hydroxy L proline + Nicotinamide adenine dinucleotide  (cytosol)
   Genes: NP_bin_50_GM000386

24. PY5CCR2
   L 1 Pyrroline 3 hydroxy 5 carboxylate + Nicotinamide adenine dinucleotide phosphate - reduced + 2 H+ → Trans 4 Hydroxy L proline + Nicotinamide adenine dinucleotide phosphate  (cytosol)
   Genes: NP_bin_50_GM000386

Genes: NP_bin_50_GM000562, NP_bin_50_GM001024, NP_bin_50_GM001027, NP_bin_50_GM001025, NP_bin_50_GM000560, NP_bin_50_GM000369, NP_bin_50_GM000744, NP_bin_50_GM000028, NP_bin_50_GM000386, NP_bin_50_GM001026